One subsystem of 273121.8 (emmamglass/PATHGENN), a genome-scale metabolic model of Wolinella succinogenes DSM 1740: 3 reactions and 2 genes.
The model file names no subsystems; reactions are grouped by the subsystem or pathway that their identifiers have in BiGG, VMH, KEGG or MetaCyc, so a group may be only a fragment of its pathway.
The model names genes by KEGG entries, such as fek:C1H87_22195. These are probably homologs, not this organism's own genes.

1. rxn07804, EC 1.-.-.-
   Trinitrotoluene + 2 NADPH + 2 H+ <-> 4-Hydroxylamino-2,6-dinitrotoluene + H2O + 2 NADP  (cytosol)
   Genes: fek:C1H87_22195 or mff:MFFC18_00420

2. rxn07807, EC 1.-.-.-
   2 NADH + 2 H+ + Trinitrotoluene <-> H2O + 2 NAD + 4-Hydroxylamino-2,6-dinitrotoluene  (cytosol)
   Genes: fek:C1H87_22195 or mff:MFFC18_00420

3. rxn07832, EC 1.-.-.-
   2 NADH + 2 H+ + Trinitrotoluene <-> 2-Hydroxylamino-4,6-dinitrotoluene + H2O + 2 NAD  (cytosol)
   Genes: fek:C1H87_22195 or mff:MFFC18_00420

Subsystem: Nitrotoluene degradation